698957.3 (emmamglass/bacterialvaginosis_interactions): Tyrosine metabolism
Organism: Gardnerella vaginalis 1500E
4 reactions and 4 genes.
The model file names no subsystems; reactions are grouped by the subsystem or pathway that their identifiers have in BiGG, VMH, KEGG or MetaCyc, so a group may be only a fragment of its pathway.
Identifiers like gur:Gura_3666 are KEGG genes, often of other species, which seem to stand in for this genome's matching genes.

- 3-Fumarylpyruvate + H2O -> Pyruvate + Fumarate + H+ in the cytosol. 3-Fumarylpyruvate Fumarylhydrolase (EC 3.7.1.-, 3.7.1.20, 3.7.1.5), encoded by gur:Gura_3666.
- 3,4-Dihydroxymandelaldehyde + NADH + H+ <-> 3,4-Dihydroxyphenylethyleneglycol + NAD in the cytosol. 3,4-Dihydroxyphenylglycolaldehyde Reductase (EC 1.1.1.1), encoded by gva:HMPREF0424_0254.
- L-Dopa + O2 -> 4-(L-Alanin-3-yl)-2-hydroxy-cis,cis-muconate 6-semialdehyde + H+ in the cytosol. 3,4-Dihydroxy-L-Phenylalanine:Oxygen 4,5-Oxidoreductase (Recyclizing) (EC 1.13.11.-, 1.13.11.29), encoded by mtv:RVBD_0781.
- p-hydroxyphenylpyruvate -> 4-Hydroxy-enol-phenylpyruvate in the cytosol. 3-(4-Hydroxyphenyl)pyruvate keto-enol-isomerase (EC 5.3.2.1), encoded by tee:Tel_09965.

Genes: gur:Gura_3666, gva:HMPREF0424_0254, mtv:RVBD_0781, tee:Tel_09965